fatty acid biosynthesis initiation I in Enterobacter hormaechei
Subsystem of Enterobacter-Hormaechei (paromita98/RECONSTRUCTION-OF-GENOME-SCALE-METABOLIC-MODEL), a genome-scale metabolic model of Enterobacter hormaechei. It holds 12 reactions and 8 genes.

1. Acetyl-CoA carbon-dioxide ligase, EC 2.1.3.15
   Acetyl-CoA + carboxybiotin → Malonyl-CoA + BIOT  (cytosol)
   Genes: NZ_CP035385_1_3320623_3319721 and NZ_CP035385_1_834628_835584

2. Malonyl-CoA:[acyl-carrier-protein] S-malonyltransferase, EC 2.3.1.86
   Malonyl-CoA + ACP → CoA + Malonyl-acyl-carrierprotein-  (cytosol)
   Genes: NZ_CP035385_1_2785004_2783322

3. Octanoyl-[acyl-carrier protein]:malonyl-[acyl-carrier-protein] C-acyltransferase (decarboxylating), EC 2.3.1.179, 2.3.1.41
   H+ + Octanoyl-ACP + Malonyl-acyl-carrierprotein- → CO2 + 3-oxodecanoyl-acp + ACP  (cytosol)
   Genes: NZ_CP035385_1_1709717_1710667 or NZ_CP035385_1_1712845_1714083 or NZ_CP035385_1_2785004_2783322 or NZ_CP035385_1_3328157_3326952 or NZ_CP035385_1_4512008_4513222

4. acetyl-CoA:[acyl-carrier-protein] S-acetyltransferase, EC 2.3.1.180
   Acetyl-CoA + ACP ⇌ CoA + Acetyl-ACP  (cytosol)
   Genes: NZ_CP035385_1_1199557_1203021

5. Acyl-[acyl-carrier-protein]:malonyl-[acyl-carrier-protein] C-acyltransferase (decarboxylating), EC 2.3.1.179, 2.3.1.41
   H+ + Malonyl-acyl-carrierprotein- + Acetyl-ACP → CO2 + Acetoacetyl-ACP + ACP  (cytosol)
   Genes: NZ_CP035385_1_1709717_1710667 or NZ_CP035385_1_1712845_1714083 or NZ_CP035385_1_2785004_2783322 or NZ_CP035385_1_3328157_3326952 or NZ_CP035385_1_4512008_4513222

6. Tetradecanoyl-[acyl-carrier protein]:malonyl-[acyl-carrier-protein] C-acyltransferase (decarboxylating), EC 2.3.1.179, 2.3.1.41
   H+ + Myristoyl-ACP + Malonyl-acyl-carrierprotein- → CO2 + 3-oxohexadecanoyl-acp + ACP  (cytosol)
   Genes: NZ_CP035385_1_1709717_1710667 or NZ_CP035385_1_1712845_1714083 or NZ_CP035385_1_2785004_2783322 or NZ_CP035385_1_3328157_3326952 or NZ_CP035385_1_4512008_4513222

7. dodecanoyl-[acyl-carrier-protein]:malonyl-[acyl-carrier-protein] C-acyltransferase (decarboxylating), EC 2.3.1.179, 2.3.1.41
   H+ + Dodecanoyl-ACP + Malonyl-acyl-carrierprotein- → CO2 + 3-oxotetradecanoyl-acp + ACP  (cytosol)
   Genes: NZ_CP035385_1_1709717_1710667 or NZ_CP035385_1_1712845_1714083 or NZ_CP035385_1_2785004_2783322 or NZ_CP035385_1_3328157_3326952 or NZ_CP035385_1_4512008_4513222

8. butyryl-[acyl-carrier protein]:malonyl-[acyl-carrier-protein] C-acyltransferase (decarboxylating), EC 2.3.1.179, 2.3.1.41
   H+ + Butyryl-ACP + Malonyl-acyl-carrierprotein- → CO2 + 3-Oxohexanoyl-[acp] + ACP  (cytosol)
   Genes: NZ_CP035385_1_1709717_1710667 or NZ_CP035385_1_1712845_1714083 or NZ_CP035385_1_2785004_2783322 or NZ_CP035385_1_3328157_3326952 or NZ_CP035385_1_4512008_4513222

9. Decanoyl-[acyl-carrier protein]:malonyl-[acyl-carrier-protein] C-acyltransferase (decarboxylating), EC 2.3.1.179, 2.3.1.41
   H+ + Decanoyl-ACP + Malonyl-acyl-carrierprotein- → CO2 + 3-oxododecanoyl-acp + ACP  (cytosol)
   Genes: NZ_CP035385_1_1709717_1710667 or NZ_CP035385_1_1712845_1714083 or NZ_CP035385_1_2785004_2783322 or NZ_CP035385_1_3328157_3326952 or NZ_CP035385_1_4512008_4513222

10. hexanoyl-[acyl-carrier protein]:malonyl-[acyl-carrier-protein] C-acyltransferase (decarboxylating), EC 2.3.1.179, 2.3.1.41
   H+ + Hexanoyl-ACP + Malonyl-acyl-carrierprotein- → CO2 + 3-oxooctanoyl-acp + ACP  (cytosol)
   Genes: NZ_CP035385_1_1709717_1710667 or NZ_CP035385_1_1712845_1714083 or NZ_CP035385_1_2785004_2783322 or NZ_CP035385_1_3328157_3326952 or NZ_CP035385_1_4512008_4513222

11. beta-ketoacyl-ACP synthase (2), EC 2.3.1.180
   H+ + Acetyl-CoA + Malonyl-acyl-carrierprotein- → CO2 + CoA + Acetoacetyl-ACP  (cytosol)
   Genes: NZ_CP035385_1_1709717_1710667

12. Acetyl-CoA:carbon-dioxide ligase (ADP-forming), EC 2.1.3.15
   Acetyl-CoA + Carboxybiotin-carboxyl-carrier protein → Malonyl-CoA + Holo-[carboxylase]  (cytosol)
   Genes: NZ_CP035385_1_3320623_3319721 and NZ_CP035385_1_834628_835584